ModelinRefCondition_pgp160_c (bgoli/cbmpy-dev): Galactolipids metabolism
Organism: an organism or community that the file does not name
23 reactions.
The model file names no subsystems; reactions are grouped by the subsystem or pathway that their identifiers have in BiGG, VMH, KEGG or MetaCyc, so a group may be only a fragment of its pathway.

1. Phosphatidate phosphatase (n-C18_3) (PAPA183_6_9_12)
   H2O + 1,2-dioctadec-6-9-12-trienoyl-sn-glycerol 3-phosphate → Phosphate + 1,2-Diacyl-sn-glycerol (dioctadec-6-9-12-trienoyl, n-C18_3)  (cytosol)

2. UDPgalactose_1,2-diacylglycerol 3-beta-D-galactosyltransferase (n-C18_3) (MGDG183_6_9_12)
   UDPgalactose + 1,2-Diacyl-sn-glycerol (dioctadec-6-9-12-trienoyl, n-C18_3) → H+ + UDP + 1,2-Diacyl-3-beta-D-galactosyl-sn-glycerol (n-C18_3)  (cytosol)

3. digalactosyldiacylglycerol synthase (n-C18_3) (DGDG183_6_9_12)
   UDPgalactose + 1,2-Diacyl-3-beta-D-galactosyl-sn-glycerol (n-C18_3) → UDP + Digalactosyl-diacylglycerol(n-C18_3)  (cytosol)

4. Phosphatidate phosphatase (n-C18_1) (PAPA181_9)
   H2O + 1,2-dioctadec-9-enoyl-sn-glycerol 3-phosphate → Phosphate + 1,2-Diacyl-sn-glycerol (dioctadec-9-enoyl, n-C18_1)  (cytosol)

5. UDPgalactose_1,2-diacylglycerol 3-beta-D-galactosyltransferase (n-C18_1) (MGDG181_9)
   UDPgalactose + 1,2-Diacyl-sn-glycerol (dioctadec-9-enoyl, n-C18_1) → H+ + UDP + 1,2-Diacyl-3-beta-D-galactosyl-sn-glycerol (n-C18_1)  (cytosol)

6. digalactosyldiacylglycerol synthase (n-C18_1) (DGDG181_9)
   UDPgalactose + 1,2-Diacyl-3-beta-D-galactosyl-sn-glycerol (n-C18_1) → UDP + Digalactosyl-diacylglycerol(n-C18_1)  (cytosol)

7. Phosphatidate phosphatase (n-C18_4) (PAPA184_6_9_12_15)
   H2O + 1,2-dioctadec-6-9-12-15-tetraenoyl-sn-glycerol 3-phosphate → Phosphate + 1,2-Diacyl-sn-glycerol (dioctadec-6-9-12-15-tetraenoyl, n-C18_4)  (cytosol)

8. UDPgalactose_1,2-diacylglycerol 3-beta-D-galactosyltransferase (n-C18_4) (MGDG184_6_9_12_15)
   UDPgalactose + 1,2-Diacyl-sn-glycerol (dioctadec-6-9-12-15-tetraenoyl, n-C18_4) → H+ + UDP + 1,2-Diacyl-3-beta-D-galactosyl-sn-glycerol (n-C18_4)  (cytosol)

9. digalactosyldiacylglycerol synthase (n-C18_4) (DGDG184_6_9_12_15)
   UDPgalactose + 1,2-Diacyl-3-beta-D-galactosyl-sn-glycerol (n-C18_4) → UDP + Digalactosyl-diacylglycerol(n-C18_4)  (cytosol)

10. Phosphatidate phosphatase (n-C18_2) (PAPA182_9_12)
   H2O + 1,2-dioctadec-9-12-dienoyl-sn-glycerol 3-phosphate → Phosphate + 1,2-Diacyl-sn-glycerol (dioctadec-9-12-dienoyl, n-C18_2)  (cytosol)

11. UDPgalactose_1,2-diacylglycerol 3-beta-D-galactosyltransferase (n-C18_2) (MGDG182_9_12)
   UDPgalactose + 1,2-Diacyl-sn-glycerol (dioctadec-9-12-dienoyl, n-C18_2) → H+ + UDP + 1,2-Diacyl-3-beta-D-galactosyl-sn-glycerol (n-C18_2)  (cytosol)

12. digalactosyldiacylglycerol synthase (n-C18_2) (DGDG182_9_12)
   UDPgalactose + 1,2-Diacyl-3-beta-D-galactosyl-sn-glycerol (n-C18_2) → UDP + Digalactosyl-diacylglycerol(n-C18_2)  (cytosol)

13. UDPgalactose_1,2-diacylglycerol 3-beta-D-galactosyltransferase (n-C16_0) (MGDG160)
   UDPgalactose + 1,2-Diacyl-sn-glycerol (dihexadecanoyl, n-C16_0) → H+ + 1,2-Diacyl-3-beta-D-galactosyl-sn-glycerol (n-C16) + UDP  (cytosol)

14. digalactosyldiacylglycerol synthase (n-C16_0) (DGDG160)
   UDPgalactose + 1,2-Diacyl-3-beta-D-galactosyl-sn-glycerol (n-C16) → Digalactosyl-diacylglycerol(n-C16) + UDP  (cytosol)

15. UDPgalactose_1,2-diacylglycerol 3-beta-D-galactosyltransferase (n-C16_1) (MGDG161)
   UDPgalactose + 1,2-Diacyl-sn-glycerol (dihexadec-9-enoyl, n-C16_1) → H+ + UDP + 1,2-Diacyl-3-beta-D-galactosyl-sn-glycerol (n-C16_1)  (cytosol)

16. digalactosyldiacylglycerol synthase (n-C16_1) (DGDG161)
   UDPgalactose + 1,2-Diacyl-3-beta-D-galactosyl-sn-glycerol (n-C16_1) → UDP + Digalactosyl-diacylglycerol(n-C16_1)  (cytosol)

17. UDPgalactose_1,2-diacylglycerol 3-beta-D-galactosyltransferase (n-C18_1) (MGDG181)
   UDPgalactose + 1,2-Diacyl-sn-glycerol (dioctadec-11-enoyl, n-C18_1) → H+ + UDP + 1,2-Diacyl-3-beta-D-galactosyl-sn-glycerol (n-C18_1)  (cytosol)

18. digalactosyldiacylglycerol synthase (n-C18_1) (DGDG181)
   UDPgalactose + 1,2-Diacyl-3-beta-D-galactosyl-sn-glycerol (n-C18_1) → UDP + Digalactosyl-diacylglycerol(n-C18_1)  (cytosol)

19. UDPgalactose_1,2-diacylglycerol 3-beta-D-galactosyltransferase (n-C18_0) (MGDG180)
   UDPgalactose + 1,2-Diacyl-sn-glycerol (dioctadecanoyl, n-C18_0) → H+ + UDP + 1,2-Diacyl-3-beta-D-galactosyl-sn-glycerol (n-C18_0)  (cytosol)

20. digalactosyldiacylglycerol synthase (n-C18_0) (DGDG180)
   UDPgalactose + 1,2-Diacyl-3-beta-D-galactosyl-sn-glycerol (n-C18_0) → UDP + Digalactosyl-diacylglycerol(n-C18_0)  (cytosol)

21. Phosphatidate phosphatase (n-C18_3) (PAPA183_9_12_15)
   H2O + 1,2-dioctadec-9-12-15-trienoyl-sn-glycerol 3-phosphate → Phosphate + 1,2-Diacyl-sn-glycerol (dioctadec-9-12-15-trienoyl, n-C18_3)  (cytosol)

22. UDPgalactose_1,2-diacylglycerol 3-beta-D-galactosyltransferase (n-C18_3) (MGDG183_9_12_15)
   UDPgalactose + 1,2-Diacyl-sn-glycerol (dioctadec-9-12-15-trienoyl, n-C18_3) → H+ + UDP + 1,2-Diacyl-3-beta-D-galactosyl-sn-glycerol (n-C18_3)  (cytosol)

23. digalactosyldiacylglycerol synthase (n-C18_3) (DGDG183_9_12_15)
   UDPgalactose + 1,2-Diacyl-3-beta-D-galactosyl-sn-glycerol (n-C18_3) → UDP + Digalactosyl-diacylglycerol(n-C18_3)  (cytosol)